Alanine and Aspartate Metabolism in an organism or community that the file does not name
Subsystem of CS_bin_19_pep (JianfengLiu1/Biohydrogen_GEMs_iMeta), a genome-scale metabolic model of an organism or community that the file does not name. It holds 7 reactions and 8 genes.
The model file names no subsystems; reactions are grouped by the subsystem or pathway that their identifiers have in BiGG, VMH, KEGG or MetaCyc, so a group may be only a fragment of its pathway.

1. Alanine racemase (ALAR), EC 5.1.1.1
   L-Alanine <-> D-Alanine  (cytosol)
   Genes: CS_bin_19_GM000691 or CS_bin_19_GM001271

2. L-alanine transaminase (ALATA_L), EC 2.6.1.2
   2-Oxoglutarate + L-Alanine <-> L-Glutamate + Pyruvate  (cytosol)
   Genes: CS_bin_19_GM000817

3. Aspartate transaminase (ASPTA), EC 2.6.1.1
   2-Oxoglutarate + L-Aspartate <-> L-Glutamate + Oxaloacetate  (cytosol)
   Genes: CS_bin_19_GM000817

4. L-asparaginase (ASNNpp), EC 3.5.1.1, 3.5.1.38, 3.5.5.4
   L-Asparagine + H2O -> L-Aspartate + Ammonium  (periplasm)
   Genes: CS_bin_19_GM001128 or CS_bin_19_GM001385

5. L-asparaginase (ASNN), EC 3.5.1.1, 3.5.1.38, 3.5.5.4
   L-Asparagine + H2O -> L-Aspartate + Ammonium  (cytosol)
   Genes: CS_bin_19_GM000278 or CS_bin_19_GM000507 or CS_bin_19_GM001128 or CS_bin_19_GM001385

6. Asparagine synthase (glutamine-hydrolysing) (ASNS1), EC 6.3.5.4
   L-Aspartate + ATP + L-Glutamine + H2O -> AMP + L-Asparagine + L-Glutamate + H+ + Diphosphate  (cytosol)
   Genes: CS_bin_19_GM000278

7. Asparagine synthetase (ASNS2), EC 6.3.1.1, 6.3.5.4
   L-Aspartate + ATP + Ammonium -> AMP + L-Asparagine + H+ + Diphosphate  (cytosol)
   Genes: CS_bin_19_GM000943 or CS_bin_19_GM001385